Reactions with no subsystem in an organism or community that the file does not name (part 7 of 8)
Subsystem of modelSbo (franciscozorrilla/Chalmers-iGEM2018), a genome-scale metabolic model of an organism or community that the file does not name. It holds 1246 reactions and 302 genes.

956. 1-phosphatidyl-1D-myo-inositol 3,5-bisphosphate (1-16:1, 2-18:1) transport, vacuolar membrane-cytoplasm
   1-phosphatidyl-1D-myo-inositol 3,5-bisphosphate (1-16:1, 2-18:1) [vacuolar membrane] ⇌ 1-phosphatidyl-1D-myo-inositol 3,5-bisphosphate (1-16:1, 2-18:1) [cytoplasm]
   Note: Modeling reaction required for growth, gene unknown

957. 1-phosphatidyl-1D-myo-inositol 3,5-bisphosphate (1-18:0, 2-18:1) transport, vacuolar membrane-cytoplasm
   1-phosphatidyl-1D-myo-inositol 3,5-bisphosphate (1-18:0, 2-18:1) [vacuolar membrane] ⇌ 1-phosphatidyl-1D-myo-inositol 3,5-bisphosphate (1-18:0, 2-18:1) [cytoplasm]
   Note: Modeling reaction required for growth, gene unknown

958. 1-phosphatidyl-1D-myo-inositol 3,5-bisphosphate (1-18:1, 2-18:1) transport, vacuolar membrane-cytoplasm
   1-phosphatidyl-1D-myo-inositol 3,5-bisphosphate (1-18:1, 2-18:1) [vacuolar membrane] ⇌ 1-phosphatidyl-1D-myo-inositol 3,5-bisphosphate (1-18:1, 2-18:1) [cytoplasm]
   Note: Modeling reaction required for growth, gene unknown

959. H2O transport, cytoplasm-Golgi membrane
   H2O [cytoplasm] ⇌ H2O [Golgi membrane]
   Note: Modeling reaction required for growth, gene unknown

960. phosphate transport, cytoplasm-Golgi membrane
   phosphate [cytoplasm] ⇌ phosphate [Golgi membrane]
   Note: Modeling reaction required for growth, gene unknown

961. H+ transport, cytoplasm-Golgi membrane
   H+ [cytoplasm] ⇌ H+ [Golgi membrane]
   Note: Modeling reaction required for growth, gene unknown

962. carbon dioxide transport, cytoplasm-Golgi membrane
   CO2 [cytoplasm] ⇌ CO2 [Golgi membrane]
   Note: Modeling reaction required for growth, gene unknown

963. ATP transport, cytoplasm-Golgi membrane
   ATP [cytoplasm] ⇌ ATP [Golgi membrane]
   Note: Modeling reaction required for growth, gene unknown

964. ADP transport, cytoplasm-Golgi membrane
   ADP [cytoplasm] ⇌ ADP [Golgi membrane]
   Note: Modeling reaction required for growth, gene unknown

965. H2O transport, cytoplasm-mitochondrial membrane
   H2O [cytoplasm] ⇌ H2O [mitochondrial membrane]
   Note: Modeling reaction required for growth, gene unknown

966. carbon dioxide transport, cytoplasm-mitochondrial membrane
   CO2 [cytoplasm] ⇌ CO2 [mitochondrial membrane]
   Note: Modeling reaction required for growth, gene unknown

967. palmitoleoyl-CoA transport, cytoplasm-mitochondrial membrane
   palmitoleoyl-CoA(4-) [cytoplasm] ⇌ palmitoleoyl-CoA(4-) [mitochondrial membrane]
   Note: Modeling reaction required for growth, gene unknown

968. oleoyl-CoA transport, cytoplasm-mitochondrial membrane
   oleoyl-CoA [cytoplasm] ⇌ oleoyl-CoA [mitochondrial membrane]
   Note: Modeling reaction required for growth, gene unknown

969. coenzyme A transport, mitochondrial membrane-cytoplasm
   CoA [mitochondrial membrane] ⇌ CoA [cytoplasm]
   Note: Modeling reaction required for growth, gene unknown

970. TAG (1-16:0, 2-16:1, 3-16:0) transport, ER membrane-lipid particle
   triglyceride (1-16:0, 2-16:1, 3-16:0) [endoplasmic reticulum membrane] ⇌ triglyceride (1-16:0, 2-16:1, 3-16:0) [lipid particle]
   Note: Modeling reaction required for growth, gene unknown

971. TAG (1-16:0, 2-16:1, 3-16:1) transport, ER membrane-lipid particle
   triglyceride (1-16:0, 2-16:1, 3-16:1) [endoplasmic reticulum membrane] ⇌ triglyceride (1-16:0, 2-16:1, 3-16:1) [lipid particle]
   Note: Modeling reaction required for growth, gene unknown

972. TAG (1-16:0, 2-16:1, 3-18:0) transport, ER membrane-lipid particle
   triglyceride (1-16:0, 2-16:1, 3-18:0) [endoplasmic reticulum membrane] ⇌ triglyceride (1-16:0, 2-16:1, 3-18:0) [lipid particle]
   Note: Modeling reaction required for growth, gene unknown

973. TAG (1-16:0, 2-16:1, 3-18:1) transport, ER membrane-lipid particle
   triglyceride (1-16:0, 2-16:1, 3-18:1) [endoplasmic reticulum membrane] ⇌ triglyceride (1-16:0, 2-16:1, 3-18:1) [lipid particle]
   Note: Modeling reaction required for growth, gene unknown

974. TAG (1-16:1, 2-16:1, 3-16:0) transport, ER membrane-lipid particle
   triglyceride (1-16:1, 2-16:1, 3-16:0) [endoplasmic reticulum membrane] ⇌ triglyceride (1-16:1, 2-16:1, 3-16:0) [lipid particle]
   Note: Modeling reaction required for growth, gene unknown

975. TAG (1-16:1, 2-16:1, 3-16:1) transport, ER membrane-lipid particle
   triglyceride (1-16:1, 2-16:1, 3-16:1) [endoplasmic reticulum membrane] ⇌ triglyceride (1-16:1, 2-16:1, 3-16:1) [lipid particle]
   Note: Modeling reaction required for growth, gene unknown

976. TAG (1-16:1, 2-16:1, 3-18:0) transport, ER membrane-lipid particle
   triglyceride (1-16:1, 2-16:1, 3-18:0) [endoplasmic reticulum membrane] ⇌ triglyceride (1-16:1, 2-16:1, 3-18:0) [lipid particle]
   Note: Modeling reaction required for growth, gene unknown

977. TAG (1-16:1, 2-16:1, 3-18:1) transport, ER membrane-lipid particle
   triglyceride (1-16:1, 2-16:1, 3-18:1) [endoplasmic reticulum membrane] ⇌ triglyceride (1-16:1, 2-16:1, 3-18:1) [lipid particle]
   Note: Modeling reaction required for growth, gene unknown

978. TAG (1-18:0, 2-16:1, 3-16:0) transport, ER membrane-lipid particle
   triglyceride (1-18:0, 2-16:1, 3-16:0) [endoplasmic reticulum membrane] ⇌ triglyceride (1-18:0, 2-16:1, 3-16:0) [lipid particle]
   Note: Modeling reaction required for growth, gene unknown

979. TAG (1-18:0, 2-16:1, 3-16:1) transport, ER membrane-lipid particle
   triglyceride (1-18:0, 2-16:1, 3-16:1) [endoplasmic reticulum membrane] ⇌ triglyceride (1-18:0, 2-16:1, 3-16:1) [lipid particle]
   Note: Modeling reaction required for growth, gene unknown

980. TAG (1-18:0, 2-16:1, 3-18:0) transport, ER membrane-lipid particle
   triglyceride (1-18:0, 2-16:1, 3-18:0) [endoplasmic reticulum membrane] ⇌ triglyceride (1-18:0, 2-16:1, 3-18:0) [lipid particle]
   Note: Modeling reaction required for growth, gene unknown

981. TAG (1-18:0, 2-16:1, 3-18:1) transport, ER membrane-lipid particle
   triglyceride (1-18:0, 2-16:1, 3-18:1) [endoplasmic reticulum membrane] ⇌ triglyceride (1-18:0, 2-16:1, 3-18:1) [lipid particle]
   Note: Modeling reaction required for growth, gene unknown

982. TAG (1-18:1, 2-16:1, 3-16:0) transport, ER membrane-lipid particle
   triglyceride (1-18:1, 2-16:1, 3-16:0) [endoplasmic reticulum membrane] ⇌ triglyceride (1-18:1, 2-16:1, 3-16:0) [lipid particle]
   Note: Modeling reaction required for growth, gene unknown

983. TAG (1-18:1, 2-16:1, 3-16:1) transport, ER membrane-lipid particle
   triglyceride (1-18:1, 2-16:1, 3-16:1) [endoplasmic reticulum membrane] ⇌ triglyceride (1-18:1, 2-16:1, 3-16:1) [lipid particle]
   Note: Modeling reaction required for growth, gene unknown

984. TAG (1-18:1, 2-16:1, 3-18:0) transport, ER membrane-lipid particle
   triglyceride (1-18:1, 2-16:1, 3-18:0) [endoplasmic reticulum membrane] ⇌ triglyceride (1-18:1, 2-16:1, 3-18:0) [lipid particle]
   Note: Modeling reaction required for growth, gene unknown

985. TAG (1-18:1, 2-16:1, 3-18:1) transport, ER membrane-lipid particle
   triglyceride (1-18:1, 2-16:1, 3-18:1) [endoplasmic reticulum membrane] ⇌ triglyceride (1-18:1, 2-16:1, 3-18:1) [lipid particle]
   Note: Modeling reaction required for growth, gene unknown

986. TAG (1-16:0, 2-18:1, 3-16:0) transport, ER membrane-lipid particle
   triglyceride (1-16:0, 2-18:1, 3-16:0) [endoplasmic reticulum membrane] ⇌ triglyceride (1-16:0, 2-18:1, 3-16:0) [lipid particle]
   Note: Modeling reaction required for growth, gene unknown

987. TAG (1-16:0, 2-18:1, 3-16:1) transport, ER membrane-lipid particle
   triglyceride (1-16:0, 2-18:1, 3-16:1) [endoplasmic reticulum membrane] ⇌ triglyceride (1-16:0, 2-18:1, 3-16:1) [lipid particle]
   Note: Modeling reaction required for growth, gene unknown

988. TAG (1-16:0, 2-18:1, 3-18:0) transport, ER membrane-lipid particle
   triglyceride (1-16:0, 2-18:1, 3-18:0) [endoplasmic reticulum membrane] ⇌ triglyceride (1-16:0, 2-18:1, 3-18:0) [lipid particle]
   Note: Modeling reaction required for growth, gene unknown

989. TAG (1-16:0, 2-18:1, 3-18:1) transport, ER membrane-lipid particle
   triglyceride (1-16:0, 2-18:1, 3-18:1) [endoplasmic reticulum membrane] ⇌ triglyceride (1-16:0, 2-18:1, 3-18:1) [lipid particle]
   Note: Modeling reaction required for growth, gene unknown

990. TAG (1-16:1, 2-18:1, 3-16:0) transport, ER membrane-lipid particle
   triglyceride (1-16:1, 2-18:1, 3-16:0) [endoplasmic reticulum membrane] ⇌ triglyceride (1-16:1, 2-18:1, 3-16:0) [lipid particle]
   Note: Modeling reaction required for growth, gene unknown

991. TAG (1-16:1, 2-18:1, 3-16:1) transport, ER membrane-lipid particle
   triglyceride (1-16:1, 2-18:1, 3-16:1) [endoplasmic reticulum membrane] ⇌ triglyceride (1-16:1, 2-18:1, 3-16:1) [lipid particle]
   Note: Modeling reaction required for growth, gene unknown

992. TAG (1-16:1, 2-18:1, 3-18:0) transport, ER membrane-lipid particle
   triglyceride (1-16:1, 2-18:1, 3-18:0) [endoplasmic reticulum membrane] ⇌ triglyceride (1-16:1, 2-18:1, 3-18:0) [lipid particle]
   Note: Modeling reaction required for growth, gene unknown

993. TAG (1-16:1, 2-18:1, 3-18:1) transport, ER membrane-lipid particle
   triglyceride (1-16:1, 2-18:1, 3-18:1) [endoplasmic reticulum membrane] ⇌ triglyceride (1-16:1, 2-18:1, 3-18:1) [lipid particle]
   Note: Modeling reaction required for growth, gene unknown

994. TAG (1-18:0, 2-18:1, 3-16:0) transport, ER membrane-lipid particle
   triglyceride (1-18:0, 2-18:1, 3-16:0) [endoplasmic reticulum membrane] ⇌ triglyceride (1-18:0, 2-18:1, 3-16:0) [lipid particle]
   Note: Modeling reaction required for growth, gene unknown

995. TAG (1-18:0, 2-18:1, 3-16:1) transport, ER membrane-lipid particle
   triglyceride (1-18:0, 2-18:1, 3-16:1) [endoplasmic reticulum membrane] ⇌ triglyceride (1-18:0, 2-18:1, 3-16:1) [lipid particle]
   Note: Modeling reaction required for growth, gene unknown

996. TAG (1-18:0, 2-18:1, 3-18:0) transport, ER membrane-lipid particle
   triglyceride (1-18:0, 2-18:1, 3-18:0) [endoplasmic reticulum membrane] ⇌ triglyceride (1-18:0, 2-18:1, 3-18:0) [lipid particle]
   Note: Modeling reaction required for growth, gene unknown

997. TAG (1-18:0, 2-18:1, 3-18:1) transport, ER membrane-lipid particle
   triglyceride (1-18:0, 2-18:1, 3-18:1) [endoplasmic reticulum membrane] ⇌ triglyceride (1-18:0, 2-18:1, 3-18:1) [lipid particle]
   Note: Modeling reaction required for growth, gene unknown

998. TAG (1-18:1, 2-18:1, 3-16:0) transport, ER membrane-lipid particle
   triglyceride (1-18:1, 2-18:1, 3-16:0) [endoplasmic reticulum membrane] ⇌ triglyceride (1-18:1, 2-18:1, 3-16:0) [lipid particle]
   Note: Modeling reaction required for growth, gene unknown

999. TAG (1-18:1, 2-18:1, 3-16:1) transport, ER membrane-lipid particle
   triglyceride (1-18:1, 2-18:1, 3-16:1) [endoplasmic reticulum membrane] ⇌ triglyceride (1-18:1, 2-18:1, 3-16:1) [lipid particle]
   Note: Modeling reaction required for growth, gene unknown

1000. TAG (1-18:1, 2-18:1, 3-18:0) transport, ER membrane-lipid particle
   triglyceride (1-18:1, 2-18:1, 3-18:0) [endoplasmic reticulum membrane] ⇌ triglyceride (1-18:1, 2-18:1, 3-18:0) [lipid particle]
   Note: Modeling reaction required for growth, gene unknown

1001. TAG (1-18:1, 2-18:1, 3-18:1) transport, ER membrane-lipid particle
   triglyceride (1-18:1, 2-18:1, 3-18:1) [endoplasmic reticulum membrane] ⇌ triglyceride (1-18:1, 2-18:1, 3-18:1) [lipid particle]
   Note: Modeling reaction required for growth, gene unknown

1002. ergosteryl palmitoleate transport, ER membrane-lipid particle
   ergosteryl palmitoleate [endoplasmic reticulum membrane] ⇌ ergosteryl palmitoleate [lipid particle]
   Note: Modeling reaction required for growth, gene unknown

1003. ergosteryl oleate transport, ER membrane-lipid particle
   ergosteryl oleate [endoplasmic reticulum membrane] ⇌ ergosteryl oleate [lipid particle]
   Note: Modeling reaction required for growth, gene unknown

1004. episteryl palmitoleate transport, ER membrane-lipid particle
   episteryl palmitoleate [endoplasmic reticulum membrane] ⇌ episteryl palmitoleate [lipid particle]
   Note: Modeling reaction required for growth, gene unknown

1005. episteryl ester hydrolase (16:1), lipid particle, EC 3.1.1.13
   H2O + episteryl palmitoleate → H+ + palmitoleate + episterol  (lipid particle)
   Genes: KQC42118.1 or KQC42147.1
   Note: Reaction included by getModelFromHomology

1006. episteryl oleate transport, ER membrane-lipid particle
   episteryl oleate [endoplasmic reticulum membrane] ⇌ episteryl oleate [lipid particle]
   Note: Modeling reaction required for growth, gene unknown

1007. episteryl ester hydrolase (18:1), lipid particle, EC 3.1.1.13
   H2O + episteryl oleate → H+ + oleate + episterol  (lipid particle)
   Genes: KQC42118.1 or KQC42147.1
   Note: Reaction included by getModelFromHomology

1008. fecosteryl palmitoleate transport, ER membrane-lipid particle
   fecosteryl palmitoleate [endoplasmic reticulum membrane] ⇌ fecosteryl palmitoleate [lipid particle]
   Note: Modeling reaction required for growth, gene unknown

1009. fecosteryl ester hydrolase (16:1), lipid particle, EC 3.1.1.13
   H2O + fecosteryl palmitoleate → fecosterol + H+ + palmitoleate  (lipid particle)
   Genes: KQC42118.1 or KQC42147.1
   Note: Reaction included by getModelFromHomology

1010. fecosteryl oleate transport, ER membrane-lipid particle
   fecosteryl oleate [endoplasmic reticulum membrane] ⇌ fecosteryl oleate [lipid particle]
   Note: Modeling reaction required for growth, gene unknown

1011. fecosteryl ester hydrolase (18:1), lipid particle, EC 3.1.1.13
   H2O + fecosteryl oleate → fecosterol + H+ + oleate  (lipid particle)
   Genes: KQC42118.1 or KQC42147.1
   Note: Reaction included by getModelFromHomology

1012. lanosteryl palmitoleate transport, ER membrane-lipid particle
   lanosteryl palmitoleate [endoplasmic reticulum membrane] ⇌ lanosteryl palmitoleate [lipid particle]
   Note: Modeling reaction required for growth, gene unknown

1013. lanosteryl ester hydrolase (16:1), lipid particle, EC 3.1.1.13
   H2O + lanosteryl palmitoleate → H+ + palmitoleate + lanosterol  (lipid particle)
   Genes: KQC42118.1 or KQC42147.1
   Note: Reaction included by getModelFromHomology

1014. lanosteryl oleate transport, ER membrane-lipid particle
   lanosteryl oleate [endoplasmic reticulum membrane] ⇌ lanosteryl oleate [lipid particle]
   Note: Modeling reaction required for growth, gene unknown

1015. lanosteryl ester hydrolase (18:1), lipid particle, EC 3.1.1.13
   H2O + lanosteryl oleate → H+ + oleate + lanosterol  (lipid particle)
   Genes: KQC42118.1 or KQC42147.1
   Note: Reaction included by getModelFromHomology

1016. zymosteryl palmitoleate transport, ER membrane-lipid particle
   zymosteryl palmitoleate [endoplasmic reticulum membrane] ⇌ zymosteryl palmitoleate [lipid particle]
   Note: Modeling reaction required for growth, gene unknown

1017. zymosteryl ester hydrolase (16:1), lipid particle, EC 3.1.1.13
   H2O + zymosteryl palmitoleate → H+ + zymosterol + palmitoleate  (lipid particle)
   Genes: KQC42118.1 or KQC42147.1
   Note: Reaction included by getModelFromHomology

1018. zymosteryl oleate transport, ER membrane-lipid particle
   zymosteryl oleate [endoplasmic reticulum membrane] ⇌ zymosteryl oleate [lipid particle]
   Note: Modeling reaction required for growth, gene unknown

1019. zymosteryl ester hydrolase (18:1), lipid particle, EC 3.1.1.13
   H2O + zymosteryl oleate → H+ + zymosterol + oleate  (lipid particle)
   Genes: KQC42118.1 or KQC42147.1
   Note: Reaction included by getModelFromHomology

1020. phosphatidylcholine (1-16:0, 2-16:1) transport, ER membrane-lipid particle
   phosphatidylcholine (1-16:0, 2-16:1) [endoplasmic reticulum membrane] ⇌ phosphatidylcholine (1-16:0, 2-16:1) [lipid particle]
   Note: Modeling reaction required for growth, gene unknown

1021. phosphatidylcholine (1-16:1, 2-16:1) transport, ER membrane-lipid particle
   phosphatidylcholine (1-16:1, 2-16:1) [endoplasmic reticulum membrane] ⇌ phosphatidylcholine (1-16:1, 2-16:1) [lipid particle]
   Note: Modeling reaction required for growth, gene unknown

1022. phosphatidylcholine (1-18:0, 2-16:1) transport, ER membrane-lipid particle
   phosphatidylcholine (1-18:0, 2-16:1) [endoplasmic reticulum membrane] ⇌ phosphatidylcholine (1-18:0, 2-16:1) [lipid particle]
   Note: Modeling reaction required for growth, gene unknown

1023. phosphatidylcholine (1-18:1, 2-16:1) transport, ER membrane-lipid particle
   phosphatidylcholine (1-18:1, 2-16:1) [endoplasmic reticulum membrane] ⇌ phosphatidylcholine (1-18:1, 2-16:1) [lipid particle]
   Note: Modeling reaction required for growth, gene unknown

1024. phosphatidylcholine (1-16:0, 2-18:1) transport, ER membrane-lipid particle
   phosphatidylcholine (1-16:0, 2-18:1) [endoplasmic reticulum membrane] ⇌ phosphatidylcholine (1-16:0, 2-18:1) [lipid particle]
   Note: Modeling reaction required for growth, gene unknown

1025. phosphatidylcholine (1-16:1, 2-18:1) transport, ER membrane-lipid particle
   phosphatidylcholine (1-16:1, 2-18:1) [endoplasmic reticulum membrane] ⇌ phosphatidylcholine (1-16:1, 2-18:1) [lipid particle]
   Note: Modeling reaction required for growth, gene unknown

1026. phosphatidylcholine (1-18:0, 2-18:1) transport, ER membrane-lipid particle
   phosphatidylcholine (1-18:0, 2-18:1) [endoplasmic reticulum membrane] ⇌ phosphatidylcholine (1-18:0, 2-18:1) [lipid particle]
   Note: Modeling reaction required for growth, gene unknown

1027. phosphatidylcholine (1-18:1, 2-18:1) transport, ER membrane-lipid particle
   phosphatidylcholine (1-18:1, 2-18:1) [endoplasmic reticulum membrane] ⇌ phosphatidylcholine (1-18:1, 2-18:1) [lipid particle]
   Note: Modeling reaction required for growth, gene unknown

1028. 1-acylglycerophosphocholine (16:0) transport, ER membrane-lipid particle
   1-acylglycerophosphocholine (16:0) [endoplasmic reticulum membrane] ⇌ 1-acylglycerophosphocholine (16:0) [lipid particle]
   Note: Modeling reaction required for growth, gene unknown

1029. 1-acylglycerophosphocholine (16:1) transport, ER membrane-lipid particle
   1-acylglycerophosphocholine (16:1) [endoplasmic reticulum membrane] ⇌ 1-acylglycerophosphocholine (16:1) [lipid particle]
   Note: Modeling reaction required for growth, gene unknown

1030. 1-acylglycerophosphocholine (18:0) transport, ER membrane-lipid particle
   1-acylglycerophosphocholine (18:0) [endoplasmic reticulum membrane] ⇌ 1-acylglycerophosphocholine (18:0) [lipid particle]
   Note: Modeling reaction required for growth, gene unknown

1031. 1-acylglycerophosphocholine (18:1) transport, ER membrane-lipid particle
   1-acylglycerophosphocholine (18:1) [endoplasmic reticulum membrane] ⇌ 1-acylglycerophosphocholine (18:1) [lipid particle]
   Note: Modeling reaction required for growth, gene unknown

1032. 1-acylglycerophosphoethanolamine (16:0) transport, ER membrane-lipid particle
   1-acylglycerophosphoethanolamine (16:0) [endoplasmic reticulum membrane] ⇌ 1-acylglycerophosphoethanolamine (16:0) [lipid particle]
   Note: Modeling reaction required for growth, gene unknown

1033. 1-acylglycerophosphoethanolamine (16:1) transport, ER membrane-lipid particle
   1-acylglycerophosphoethanolamine (16:1) [endoplasmic reticulum membrane] ⇌ 1-acylglycerophosphoethanolamine (16:1) [lipid particle]
   Note: Modeling reaction required for growth, gene unknown

1034. 1-acylglycerophosphoethanolamine (18:0) transport, ER membrane-lipid particle
   1-acylglycerophosphoethanolamine (18:0) [endoplasmic reticulum membrane] ⇌ 1-acylglycerophosphoethanolamine (18:0) [lipid particle]
   Note: Modeling reaction required for growth, gene unknown

1035. 1-acylglycerophosphoethanolamine (18:1) transport, ER membrane-lipid particle
   1-acylglycerophosphoethanolamine (18:1) [endoplasmic reticulum membrane] ⇌ 1-acylglycerophosphoethanolamine (18:1) [lipid particle]
   Note: Modeling reaction required for growth, gene unknown

1036. phosphatidate (1-16:0, 2-18:1) transport, lipid particle-ER membrane
   phosphatidate (1-16:0, 2-18:1) [lipid particle] ⇌ phosphatidate (1-16:0, 2-18:1) [endoplasmic reticulum membrane]
   Note: Modeling reaction required for growth, gene unknown

1037. phosphatidate (1-16:0, 2-18:1) transport, ER membrane-mitochondrial membrane
   phosphatidate (1-16:0, 2-18:1) [endoplasmic reticulum membrane] ⇌ phosphatidate (1-16:0, 2-18:1) [mitochondrial membrane]
   Note: Modeling reaction required for growth, gene unknown

1038. phosphatidate (1-16:0, 2-18:1) transport, ER membrane-vacuolar membrane
   phosphatidate (1-16:0, 2-18:1) [endoplasmic reticulum membrane] ⇌ phosphatidate (1-16:0, 2-18:1) [vacuolar membrane]
   Note: Modeling reaction required for growth, gene unknown

1039. phosphatidate (1-16:0, 2-18:1) transport, cell envelope-ER membrane
   phosphatidate (1-16:0, 2-18:1) [cell envelope] ⇌ phosphatidate (1-16:0, 2-18:1) [endoplasmic reticulum membrane]
   Note: Modeling reaction required for growth, gene unknown

1040. phosphatidate (1-16:1, 2-18:1) transport, lipid particle-ER membrane
   phosphatidate (1-16:1, 2-18:1) [lipid particle] ⇌ phosphatidate (1-16:1, 2-18:1) [endoplasmic reticulum membrane]
   Note: Modeling reaction required for growth, gene unknown

1041. phosphatidate (1-16:1, 2-18:1) transport, ER membrane-mitochondrial membrane
   phosphatidate (1-16:1, 2-18:1) [endoplasmic reticulum membrane] ⇌ phosphatidate (1-16:1, 2-18:1) [mitochondrial membrane]
   Note: Modeling reaction required for growth, gene unknown

1042. phosphatidate (1-16:1, 2-18:1) transport, ER membrane-vacuolar membrane
   phosphatidate (1-16:1, 2-18:1) [endoplasmic reticulum membrane] ⇌ phosphatidate (1-16:1, 2-18:1) [vacuolar membrane]
   Note: Modeling reaction required for growth, gene unknown

1043. phosphatidate (1-16:1, 2-18:1) transport, cell envelope-ER membrane
   phosphatidate (1-16:1, 2-18:1) [cell envelope] ⇌ phosphatidate (1-16:1, 2-18:1) [endoplasmic reticulum membrane]
   Note: Modeling reaction required for growth, gene unknown

1044. phosphatidate (1-18:0, 2-18:1) transport, lipid particle-ER membrane
   phosphatidate (1-18:0, 2-18:1) [lipid particle] ⇌ phosphatidate (1-18:0, 2-18:1) [endoplasmic reticulum membrane]
   Note: Modeling reaction required for growth, gene unknown

1045. phosphatidate (1-18:0, 2-18:1) transport, ER membrane-vacuolar membrane
   phosphatidate (1-18:0, 2-18:1) [endoplasmic reticulum membrane] ⇌ phosphatidate (1-18:0, 2-18:1) [vacuolar membrane]
   Note: Modeling reaction required for growth, gene unknown

1046. phosphatidate (1-18:0, 2-18:1) transport, cell envelope-ER membrane
   phosphatidate (1-18:0, 2-18:1) [cell envelope] ⇌ phosphatidate (1-18:0, 2-18:1) [endoplasmic reticulum membrane]
   Note: Modeling reaction required for growth, gene unknown

1047. phosphatidate (1-18:1, 2-18:1) transport, lipid particle-ER membrane
   phosphatidate (1-18:1, 2-18:1) [lipid particle] ⇌ phosphatidate (1-18:1, 2-18:1) [endoplasmic reticulum membrane]
   Note: Modeling reaction required for growth, gene unknown

1048. phosphatidate (1-18:1, 2-18:1) transport, ER membrane-vacuolar membrane
   phosphatidate (1-18:1, 2-18:1) [endoplasmic reticulum membrane] ⇌ phosphatidate (1-18:1, 2-18:1) [vacuolar membrane]
   Note: Modeling reaction required for growth, gene unknown

1049. phosphatidate (1-18:1, 2-18:1) transport, cell envelope-ER membrane
   phosphatidate (1-18:1, 2-18:1) [cell envelope] ⇌ phosphatidate (1-18:1, 2-18:1) [endoplasmic reticulum membrane]
   Note: Modeling reaction required for growth, gene unknown

1050. phosphatidyl-L-serine (1-16:0, 2-16:1) transport, ER membrane-mitochondrial membrane
   phosphatidyl-L-serine (1-16:0, 2-16:1) [endoplasmic reticulum membrane] ⇌ phosphatidyl-L-serine (1-16:0, 2-16:1) [mitochondrial membrane]
   Note: Modeling reaction required for growth, gene unknown

1051. phosphatidyl-L-serine (1-16:1, 2-16:1) transport, ER membrane-mitochondrial membrane
   phosphatidyl-L-serine (1-16:1, 2-16:1) [endoplasmic reticulum membrane] ⇌ phosphatidyl-L-serine (1-16:1, 2-16:1) [mitochondrial membrane]
   Note: Modeling reaction required for growth, gene unknown

1052. phosphatidyl-L-serine (1-18:0, 2-16:1) transport, ER membrane-mitochondrial membrane
   phosphatidyl-L-serine (1-18:0, 2-16:1) [endoplasmic reticulum membrane] ⇌ phosphatidyl-L-serine (1-18:0, 2-16:1) [mitochondrial membrane]
   Note: Modeling reaction required for growth, gene unknown

1053. phosphatidyl-L-serine (1-18:1, 2-16:1) transport, ER membrane-mitochondrial membrane
   phosphatidyl-L-serine (1-18:1, 2-16:1) [endoplasmic reticulum membrane] ⇌ phosphatidyl-L-serine (1-18:1, 2-16:1) [mitochondrial membrane]
   Note: Modeling reaction required for growth, gene unknown

1054. phosphatidyl-L-serine (1-16:0, 2-18:1) transport, ER membrane-mitochondrial membrane
   phosphatidyl-L-serine (1-16:0, 2-18:1) [endoplasmic reticulum membrane] ⇌ phosphatidyl-L-serine (1-16:0, 2-18:1) [mitochondrial membrane]
   Note: Modeling reaction required for growth, gene unknown

1055. phosphatidyl-L-serine (1-16:1, 2-18:1) transport, ER membrane-mitochondrial membrane
   phosphatidyl-L-serine (1-16:1, 2-18:1) [endoplasmic reticulum membrane] ⇌ phosphatidyl-L-serine (1-16:1, 2-18:1) [mitochondrial membrane]
   Note: Modeling reaction required for growth, gene unknown

1056. phosphatidyl-L-serine (1-18:0, 2-18:1) transport, ER membrane-mitochondrial membrane
   phosphatidyl-L-serine (1-18:0, 2-18:1) [endoplasmic reticulum membrane] ⇌ phosphatidyl-L-serine (1-18:0, 2-18:1) [mitochondrial membrane]
   Note: Modeling reaction required for growth, gene unknown

1057. phosphatidyl-L-serine (1-18:1, 2-18:1) transport, ER membrane-mitochondrial membrane
   phosphatidyl-L-serine (1-18:1, 2-18:1) [endoplasmic reticulum membrane] ⇌ phosphatidyl-L-serine (1-18:1, 2-18:1) [mitochondrial membrane]
   Note: Modeling reaction required for growth, gene unknown

1058. phosphatidylethanolamine (1-16:0, 2-16:1) transport, mitochondrial membrane-ER membrane
   phosphatidylethanolamine (1-16:0, 2-16:1) [mitochondrial membrane] ⇌ phosphatidylethanolamine (1-16:0, 2-16:1) [endoplasmic reticulum membrane]
   Note: Modeling reaction required for growth, gene unknown

1059. phosphatidylethanolamine (1-16:0, 2-16:1) transport, ER membrane-lipid particle
   phosphatidylethanolamine (1-16:0, 2-16:1) [endoplasmic reticulum membrane] ⇌ phosphatidylethanolamine (1-16:0, 2-16:1) [lipid particle]
   Note: Modeling reaction required for growth, gene unknown

1060. phosphatidylethanolamine (1-16:0, 2-16:1) transport, Golgi membrane-ER membrane
   phosphatidylethanolamine (1-16:0, 2-16:1) [Golgi membrane] ⇌ phosphatidylethanolamine (1-16:0, 2-16:1) [endoplasmic reticulum membrane]
   Note: Modeling reaction required for growth, gene unknown

1061. phosphatidylethanolamine (1-16:0, 2-16:1) transport, vacuolar membrane-ER membrane
   phosphatidylethanolamine (1-16:0, 2-16:1) [vacuolar membrane] ⇌ phosphatidylethanolamine (1-16:0, 2-16:1) [endoplasmic reticulum membrane]
   Note: Modeling reaction required for growth, gene unknown

1062. phosphatidylethanolamine (1-16:0, 2-16:1) transport, ER membrane-cell envelope
   phosphatidylethanolamine (1-16:0, 2-16:1) [endoplasmic reticulum membrane] ⇌ phosphatidylethanolamine (1-16:0, 2-16:1) [cell envelope]
   Note: Modeling reaction required for growth, gene unknown

1063. phosphatidylethanolamine (1-16:1, 2-16:1) transport, mitochondrial membrane-ER membrane
   phosphatidylethanolamine (1-16:1, 2-16:1) [mitochondrial membrane] ⇌ phosphatidylethanolamine (1-16:1, 2-16:1) [endoplasmic reticulum membrane]
   Note: Modeling reaction required for growth, gene unknown

1064. phosphatidylethanolamine (1-16:1, 2-16:1) transport, ER membrane-lipid particle
   phosphatidylethanolamine (1-16:1, 2-16:1) [endoplasmic reticulum membrane] ⇌ phosphatidylethanolamine (1-16:1, 2-16:1) [lipid particle]
   Note: Modeling reaction required for growth, gene unknown

1065. phosphatidylethanolamine (1-16:1, 2-16:1) transport, Golgi membrane-ER membrane
   phosphatidylethanolamine (1-16:1, 2-16:1) [Golgi membrane] ⇌ phosphatidylethanolamine (1-16:1, 2-16:1) [endoplasmic reticulum membrane]
   Note: Modeling reaction required for growth, gene unknown

1066. phosphatidylethanolamine (1-16:1, 2-16:1) transport, vacuolar membrane-ER membrane
   phosphatidylethanolamine (1-16:1, 2-16:1) [vacuolar membrane] ⇌ phosphatidylethanolamine (1-16:1, 2-16:1) [endoplasmic reticulum membrane]
   Note: Modeling reaction required for growth, gene unknown

1067. phosphatidylethanolamine (1-16:1, 2-16:1) transport, ER membrane-cell envelope
   phosphatidylethanolamine (1-16:1, 2-16:1) [endoplasmic reticulum membrane] ⇌ phosphatidylethanolamine (1-16:1, 2-16:1) [cell envelope]
   Note: Modeling reaction required for growth, gene unknown

1068. phosphatidylethanolamine (1-16:1, 2-16:1) [endoplasmic reticulum membrane] SLIME rxn
   phosphatidylethanolamine (1-16:1, 2-16:1) [endoplasmic reticulum membrane] → 0.687939 phosphatidylethanolamine backbone [endoplasmic reticulum membrane] + 0.508826 C16:1 chain [cytoplasm]

1069. phosphatidylethanolamine transport, ER membrane-cytoplasm
   phosphatidylethanolamine backbone [endoplasmic reticulum membrane] ⇌ phosphatidylethanolamine backbone [cytoplasm]
   Note: Modeling reaction required for growth, gene unknown

1070. phosphatidylethanolamine (1-18:0, 2-16:1) transport, mitochondrial membrane-ER membrane
   phosphatidylethanolamine (1-18:0, 2-16:1) [mitochondrial membrane] ⇌ phosphatidylethanolamine (1-18:0, 2-16:1) [endoplasmic reticulum membrane]
   Note: Modeling reaction required for growth, gene unknown

1071. phosphatidylethanolamine (1-18:0, 2-16:1) transport, ER membrane-lipid particle
   phosphatidylethanolamine (1-18:0, 2-16:1) [endoplasmic reticulum membrane] ⇌ phosphatidylethanolamine (1-18:0, 2-16:1) [lipid particle]
   Note: Modeling reaction required for growth, gene unknown

1072. phosphatidylethanolamine (1-18:0, 2-16:1) transport, Golgi membrane-ER membrane
   phosphatidylethanolamine (1-18:0, 2-16:1) [Golgi membrane] ⇌ phosphatidylethanolamine (1-18:0, 2-16:1) [endoplasmic reticulum membrane]
   Note: Modeling reaction required for growth, gene unknown

1073. phosphatidylethanolamine (1-18:0, 2-16:1) transport, vacuolar membrane-ER membrane
   phosphatidylethanolamine (1-18:0, 2-16:1) [vacuolar membrane] ⇌ phosphatidylethanolamine (1-18:0, 2-16:1) [endoplasmic reticulum membrane]
   Note: Modeling reaction required for growth, gene unknown

1074. phosphatidylethanolamine (1-18:0, 2-16:1) transport, ER membrane-cell envelope
   phosphatidylethanolamine (1-18:0, 2-16:1) [endoplasmic reticulum membrane] ⇌ phosphatidylethanolamine (1-18:0, 2-16:1) [cell envelope]
   Note: Modeling reaction required for growth, gene unknown

1075. phosphatidylethanolamine (1-18:1, 2-16:1) transport, mitochondrial membrane-ER membrane
   phosphatidylethanolamine (1-18:1, 2-16:1) [mitochondrial membrane] ⇌ phosphatidylethanolamine (1-18:1, 2-16:1) [endoplasmic reticulum membrane]
   Note: Modeling reaction required for growth, gene unknown

1076. phosphatidylethanolamine (1-18:1, 2-16:1) transport, ER membrane-lipid particle
   phosphatidylethanolamine (1-18:1, 2-16:1) [endoplasmic reticulum membrane] ⇌ phosphatidylethanolamine (1-18:1, 2-16:1) [lipid particle]
   Note: Modeling reaction required for growth, gene unknown

1077. phosphatidylethanolamine (1-18:1, 2-16:1) transport, Golgi membrane-ER membrane
   phosphatidylethanolamine (1-18:1, 2-16:1) [Golgi membrane] ⇌ phosphatidylethanolamine (1-18:1, 2-16:1) [endoplasmic reticulum membrane]
   Note: Modeling reaction required for growth, gene unknown

1078. phosphatidylethanolamine (1-18:1, 2-16:1) transport, vacuolar membrane-ER membrane
   phosphatidylethanolamine (1-18:1, 2-16:1) [vacuolar membrane] ⇌ phosphatidylethanolamine (1-18:1, 2-16:1) [endoplasmic reticulum membrane]
   Note: Modeling reaction required for growth, gene unknown

1079. phosphatidylethanolamine (1-18:1, 2-16:1) transport, ER membrane-cell envelope
   phosphatidylethanolamine (1-18:1, 2-16:1) [endoplasmic reticulum membrane] ⇌ phosphatidylethanolamine (1-18:1, 2-16:1) [cell envelope]
   Note: Modeling reaction required for growth, gene unknown

1080. phosphatidylethanolamine (1-16:0, 2-18:1) transport, mitochondrial membrane-ER membrane
   phosphatidylethanolamine (1-16:0, 2-18:1) [mitochondrial membrane] ⇌ phosphatidylethanolamine (1-16:0, 2-18:1) [endoplasmic reticulum membrane]
   Note: Modeling reaction required for growth, gene unknown

1081. phosphatidylethanolamine (1-16:0, 2-18:1) transport, ER membrane-lipid particle
   phosphatidylethanolamine (1-16:0, 2-18:1) [endoplasmic reticulum membrane] ⇌ phosphatidylethanolamine (1-16:0, 2-18:1) [lipid particle]
   Note: Modeling reaction required for growth, gene unknown

1082. phosphatidylethanolamine (1-16:0, 2-18:1) transport, Golgi membrane-ER membrane
   phosphatidylethanolamine (1-16:0, 2-18:1) [Golgi membrane] ⇌ phosphatidylethanolamine (1-16:0, 2-18:1) [endoplasmic reticulum membrane]
   Note: Modeling reaction required for growth, gene unknown

1083. phosphatidylethanolamine (1-16:0, 2-18:1) transport, vacuolar membrane-ER membrane
   phosphatidylethanolamine (1-16:0, 2-18:1) [vacuolar membrane] ⇌ phosphatidylethanolamine (1-16:0, 2-18:1) [endoplasmic reticulum membrane]
   Note: Modeling reaction required for growth, gene unknown

1084. phosphatidylethanolamine (1-16:0, 2-18:1) transport, ER membrane-cell envelope
   phosphatidylethanolamine (1-16:0, 2-18:1) [endoplasmic reticulum membrane] ⇌ phosphatidylethanolamine (1-16:0, 2-18:1) [cell envelope]
   Note: Modeling reaction required for growth, gene unknown

1085. phosphatidylethanolamine (1-16:1, 2-18:1) transport, mitochondrial membrane-ER membrane
   phosphatidylethanolamine (1-16:1, 2-18:1) [mitochondrial membrane] ⇌ phosphatidylethanolamine (1-16:1, 2-18:1) [endoplasmic reticulum membrane]
   Note: Modeling reaction required for growth, gene unknown

1086. phosphatidylethanolamine (1-16:1, 2-18:1) transport, ER membrane-lipid particle
   phosphatidylethanolamine (1-16:1, 2-18:1) [endoplasmic reticulum membrane] ⇌ phosphatidylethanolamine (1-16:1, 2-18:1) [lipid particle]
   Note: Modeling reaction required for growth, gene unknown

1087. phosphatidylethanolamine (1-16:1, 2-18:1) transport, Golgi membrane-ER membrane
   phosphatidylethanolamine (1-16:1, 2-18:1) [Golgi membrane] ⇌ phosphatidylethanolamine (1-16:1, 2-18:1) [endoplasmic reticulum membrane]
   Note: Modeling reaction required for growth, gene unknown

1088. phosphatidylethanolamine (1-16:1, 2-18:1) transport, vacuolar membrane-ER membrane
   phosphatidylethanolamine (1-16:1, 2-18:1) [vacuolar membrane] ⇌ phosphatidylethanolamine (1-16:1, 2-18:1) [endoplasmic reticulum membrane]
   Note: Modeling reaction required for growth, gene unknown

1089. phosphatidylethanolamine (1-16:1, 2-18:1) transport, ER membrane-cell envelope
   phosphatidylethanolamine (1-16:1, 2-18:1) [endoplasmic reticulum membrane] ⇌ phosphatidylethanolamine (1-16:1, 2-18:1) [cell envelope]
   Note: Modeling reaction required for growth, gene unknown

1090. phosphatidylethanolamine (1-18:0, 2-18:1) transport, mitochondrial membrane-ER membrane
   phosphatidylethanolamine (1-18:0, 2-18:1) [mitochondrial membrane] ⇌ phosphatidylethanolamine (1-18:0, 2-18:1) [endoplasmic reticulum membrane]
   Note: Modeling reaction required for growth, gene unknown

1091. phosphatidylethanolamine (1-18:0, 2-18:1) transport, ER membrane-lipid particle
   phosphatidylethanolamine (1-18:0, 2-18:1) [endoplasmic reticulum membrane] ⇌ phosphatidylethanolamine (1-18:0, 2-18:1) [lipid particle]
   Note: Modeling reaction required for growth, gene unknown

1092. phosphatidylethanolamine (1-18:0, 2-18:1) transport, Golgi membrane-ER membrane
   phosphatidylethanolamine (1-18:0, 2-18:1) [Golgi membrane] ⇌ phosphatidylethanolamine (1-18:0, 2-18:1) [endoplasmic reticulum membrane]
   Note: Modeling reaction required for growth, gene unknown

1093. phosphatidylethanolamine (1-18:0, 2-18:1) transport, vacuolar membrane-ER membrane
   phosphatidylethanolamine (1-18:0, 2-18:1) [vacuolar membrane] ⇌ phosphatidylethanolamine (1-18:0, 2-18:1) [endoplasmic reticulum membrane]
   Note: Modeling reaction required for growth, gene unknown

1094. phosphatidylethanolamine (1-18:0, 2-18:1) transport, ER membrane-cell envelope
   phosphatidylethanolamine (1-18:0, 2-18:1) [endoplasmic reticulum membrane] ⇌ phosphatidylethanolamine (1-18:0, 2-18:1) [cell envelope]
   Note: Modeling reaction required for growth, gene unknown

1095. phosphatidylethanolamine (1-18:1, 2-18:1) transport, mitochondrial membrane-ER membrane
   phosphatidylethanolamine (1-18:1, 2-18:1) [mitochondrial membrane] ⇌ phosphatidylethanolamine (1-18:1, 2-18:1) [endoplasmic reticulum membrane]
   Note: Modeling reaction required for growth, gene unknown

1096. phosphatidylethanolamine (1-18:1, 2-18:1) transport, ER membrane-lipid particle
   phosphatidylethanolamine (1-18:1, 2-18:1) [endoplasmic reticulum membrane] ⇌ phosphatidylethanolamine (1-18:1, 2-18:1) [lipid particle]
   Note: Modeling reaction required for growth, gene unknown

1097. phosphatidylethanolamine (1-18:1, 2-18:1) transport, Golgi membrane-ER membrane
   phosphatidylethanolamine (1-18:1, 2-18:1) [Golgi membrane] ⇌ phosphatidylethanolamine (1-18:1, 2-18:1) [endoplasmic reticulum membrane]
   Note: Modeling reaction required for growth, gene unknown

1098. phosphatidylethanolamine (1-18:1, 2-18:1) transport, vacuolar membrane-ER membrane
   phosphatidylethanolamine (1-18:1, 2-18:1) [vacuolar membrane] ⇌ phosphatidylethanolamine (1-18:1, 2-18:1) [endoplasmic reticulum membrane]
   Note: Modeling reaction required for growth, gene unknown

1099. phosphatidylethanolamine (1-18:1, 2-18:1) transport, ER membrane-cell envelope
   phosphatidylethanolamine (1-18:1, 2-18:1) [endoplasmic reticulum membrane] ⇌ phosphatidylethanolamine (1-18:1, 2-18:1) [cell envelope]
   Note: Modeling reaction required for growth, gene unknown